A KEGG organism pathway
Organism: Listeria monocytogenes serotype 7 SLCC2482 (Prokaryotes > Bacteria > Bacilli > Listeria)
Projected from a reference pathway through KEGG orthologs, so not all of it need apply to this organism.

[Reactions]
5-Oxopentanoate <=> Glutarate. 5-Oxopentanoate + NAD+ + H2O <=> Glutarate + NADH + H+ (R02401, EC 1.2.1.20). Catalysed by succinate-semialdehyde dehydrogenase / glutarate-semialdehyde dehydrogenase: gabD (LMOSLCC2482_0959).
Acetoacetyl-CoA => Acetyl-CoA. 2 Acetyl-CoA <=> CoA + Acetoacetyl-CoA (R00238, EC 2.3.1.9). Catalysed by acetyl-CoA C-acetyltransferase: LMOSLCC2482_1469.
Enzyme N6-(dihydrolipoyl)lysine => Enzyme N6-(lipoyl)lysine. Enzyme N6-(dihydrolipoyl)lysine + NAD+ <=> Enzyme N6-(lipoyl)lysine + NADH + H+ (R07618, EC 1.8.1.4). Catalysed by dihydrolipoyl dehydrogenase: pdhD (LMOSLCC2482_1102), LMOSLCC2482_1423.
D-Lysine <=> 6-Amino-2-oxohexanoate. D-Lysine + 2-Oxo acid <=> 6-Amino-2-oxohexanoate + D-Amino acid (R02851, EC 2.6.1.21). Catalysed by D-alanine transaminase: dat (LMOSLCC2482_1680).

[Compounds on the reference map, across all species]
Acetyl-CoA; 2-Oxoglutarate; Glycine; Succinate; L-Lysine; Thiamin diphosphate; Butanoyl-CoA; Acetoacetate; 2-Oxoadipate; Acetoacetyl-CoA; L-Pipecolate; 5-Aminopentanoate; N6-(L-1,3-Dicarboxypropyl)-L-lysine; (S)-2,3,4,5-Tetrahydropyridine-2-carboxylate; Carnitine; Glutarate; Glutaryl-CoA; D-Lysine; Crotonoyl-CoA; L-2-Aminoadipate; 5-Aminopentanamide; (R)-2-Hydroxyglutarate; (3S)-3,6-Diaminohexanoate; (S)-3-Hydroxybutanoyl-CoA; 4-Trimethylammoniobutanal; 4-Trimethylammoniobutanoate; (3S,5S)-3,5-Diaminohexanoate; Procollagen 5-hydroxy-L-lysine; (3S)-3-Hydroxy-N6,N6,N6-trimethyl-L-lysine; Cadaverine; Protein lysine; N6-Acetyl-L-lysine; 5-Acetamidopentanoate; (S)-2-Hydroxyglutarate; 6-Amino-2-oxohexanoate; 5-Oxopentanoate; 5-Phosphooxy-L-lysine; (S)-5-Amino-3-oxohexanoic acid; N6,N6,N6-Trimethyl-L-lysine; D-Lysopine; L-2-Aminoadipate 6-semialdehyde; Delta1-Piperideine-2-carboxylate; 5-(D-Galactosyloxy)-L-lysine-procollagen; (2R,5S)-2,5-Diaminohexanoate; L-3-Aminobutyryl-CoA; Protein N6-methyl-L-lysine; Protein N6,N6-dimethyl-L-lysine; Protein N6,N6,N6-trimethyl-L-lysine; 6-Acetamido-2-oxohexanoate; 2-Amino-5-oxohexanoate; [Dihydrolipoyllysine-residue succinyltransferase] S-glutaryldihydrolipoyllysine; 5-Aminopentanal; Enzyme N6-(lipoyl)lysine; Enzyme N6-(dihydrolipoyl)lysine; L-Hydroxylysine; 4-Carboxy-1-hydroxybutyryl-ThPP

The pathway described above: Lysine degradation - Listeria monocytogenes serotype 7 SLCC2482
KEGG pathway lmz00310
Class: Metabolism > Amino acid metabolism

[Related pathways]
Citrate cycle (TCA cycle); Lysine biosynthesis; Biotin metabolism
